One subsystem of 1263835.4 (emmamglass/PATHGENN), a genome-scale metabolic model of Mycoplasmoides pneumoniae MAC: 5 reactions and 4 genes.
The model file names no subsystems; reactions are grouped by the subsystem or pathway that their identifiers have in BiGG, VMH, KEGG or MetaCyc, so a group may be only a fragment of its pathway.
Identifiers like dex:HWD60_13890 are KEGG genes, often of other species, which seem to stand in for this genome's matching genes.

1. 2,3-Dehydroadipyl-Coa Hydratase, EC 4.2.1.17
   (3S)-3-Hydroxyadipyl-CoA <=> 5-Carboxy-2-pentenoyl-CoA + H2O  (cytosol)
   Genes: dex:HWD60_13890

2. 2-phenylacetamide amidohydrolase, EC 3.5.1.4
   2-Phenylacetamide + H2O + H+ <=> PACT + NH3  (cytosol)
   Genes: lagg:B0E33_10030

3. 2-hydroxy-6-ketononotrienedioate hydrolase, EC 3.7.1.-, 3.7.1.14
   2-Hydroxy-6-ketononatrienedioate + H2O => Oxopent-4-enoate + H+ + Fumarate  (cytosol)
   Genes: ise:JBKA6_1391

4. 2-Hydroxy-6-Oxonona-2,4-Diene-1,9-Dioate Succinylhydrolase, EC 3.7.1.-, 3.7.1.14
   2-Hydroxy-6-oxonona-2,4-diene-1,9-dioate + H2O => Succinate + H+ + Oxopent-4-enoate  (cytosol)
   Genes: ise:JBKA6_1391

5. Phenylalanine Transaminase, EC 2.6.1.1, 2.6.1.5, 2.6.1.57
   Phenylpyruvate + L-Glutamate <=> L-Phenylalanine + 2-Oxoglutarate  (cytosol)
   Genes: mdv:C5Q96_00430

Subsystem: Phenylalanine metabolism